# De Novo Triacylglycerol Biosynthesis TG(i-20:0/i-20:0/a-17:0) (SMP0111258, PW112301)

Organism: Bos taurus
Category: Metabolic

## Steps
1. NADH + Dihydroxyacetone phosphate + Hydrogen Ion => NAD + Glycerol 3-phosphate; enzyme: Glycerol-3-phosphate dehydrogenase [NAD(+)], cytoplasmic (GPD1)
2. Isoeicosanoyl-CoA + Glycerol 3-phosphate => Coenzyme A + LPA(i-20:0/0:0); enzyme: Dihydroxyacetone phosphate acyltransferase (GNPAT)
3. Transport: LPA(i-20:0/0:0) [Mitochondrial Outer Membrane] => LPA(i-20:0/0:0) [Endoplasmic Reticulum Membrane]
4. LPA(i-20:0/0:0) + Isoeicosanoyl-CoA => Coenzyme A + PA(i-20:0/i-20:0); enzyme: 1-acyl-sn-glycerol-3-phosphate acyltransferase alpha (AGPAT1)
5. Water + PA(i-20:0/i-20:0) => DG(i-20:0/i-20:0/0:0) + Phosphate; enzyme: Lipin 1 (LPIN1)
6. Anteisoheptadecanoyl-CoA + DG(i-20:0/i-20:0/0:0) => Coenzyme A + TG(i-20:0/i-20:0/a-17:0); enzyme: Diacylglycerol O-acyltransferase 1 (DGAT1)

## Linked pathways
Glycolysis via Dihydroxyacetone phosphate

## Proteins
Glycerol-3-phosphate dehydrogenase [NAD(+)], cytoplasmic (GPD1, Q5EA88); Dihydroxyacetone phosphate acyltransferase (GNPAT, A4IF87); Lipin 1 (LPIN1, E1BPE8); Diacylglycerol O-acyltransferase 1 (DGAT1, Q8MK44); 1-acyl-sn-glycerol-3-phosphate acyltransferase alpha (AGPAT1, Q95JH2)

## Metabolites
Anteisoheptadecanoyl-CoA; Coenzyme A; DG(i-20:0/i-20:0/0:0); Dihydroxyacetone phosphate; Glycerol 3-phosphate; Hydrogen Ion; Isoeicosanoyl-CoA; LPA(i-20:0/0:0); NAD; NADH; PA(i-20:0/i-20:0); Phosphate; TG(i-20:0/i-20:0/a-17:0); Water

## Description
A triglyceride (TG, triacylglycerol, TAG, or triacylglyceride) is an ester derived from glycerol and three fatty acids. Triglycerides are the main constituents of body fat in humans and other animals, as well as vegetable fat. They are also present in the blood to enable the bidirectional transference of adipose fat and blood glucose from the liver, and are a major component of human skin oils (Wikipedia). De novo biosynthesis of triglycerides is also known as the phosphatidic acid pathway, and it is mainly associated with the liver and adipose tissue. All membrane-localized enzymes are coloured dark green in the image. First, dihydroxyacetone phosphate (or glycerone phosphate) from glycolysis is used by the cytosolic enzyme glycerol-3-phosphate dehydrogenase [NAD(+)] to synthesize sn-glycerol 3-phosphate. Second, the mitochondrial outer membrane enzyme glycerol-3-phosphate acyltransferase esterifies an acyl-group to the sn-1 position of sn-glycerol 3-phosphate to form 1-acyl-sn-glycerol 3-phosphate (lysophosphatidic acid or LPA). The next three steps are localized to the endoplasmic reticulum membrane. The enzyme 1-acyl-sn-glycerol-3-phosphate acyltransferase converts LPA into phosphatidic acid (1,2-diacyl-sn-glycerol 3-phosphate) by esterifying an acyl-group to the sn-2 position of the glycerol backbone. Next, magnesium-dependent phosphatidate phosphatase catalyzes the conversion of phosphatidic acid into diacylglycerol. Last, the enzyme diacylglycerol O-acyltransferase synthesizes triacylglycerol from diacylglycerol and a fatty acyl-CoA.